Cardiolipin Biosynthesis CL(15:1(11Z)/18:1(9Z)/15:1(11Z)/18:1(11Z)) (SMP0011230, PW012088)

Organism: Saccharomyces cerevisiae
Category: Metabolic

Description
The biosynthesis of cardiolipin (CL) begins in the endoplasmic reticulum. Glycerone phosphate interacts with an NADPH resulting in the release of NADP and glycerol 3-phosphate. Glycerol 3-phosphate reacts with glycerol-3-phosphate O-acyltransferase resulting in the release of 1-acyl-sn-glycerol 3-phosphate (lysophosphatidic acid or LysoPA). The resulting compound reacts with an acyl-CoA via lysophosphatidate acyltransferase, resulting in the release of a phosphatidic acid (PA or 1,2-diacyl-sn-glycerol 3-phosphate). Phosphatidic acid is transported to the mitochondrial outer membrane. Once in, it gets transported into the mitochondrial inner membrane. The phosphatidic acid reacts with cytidine triphosphate through a phosphatidate cytidyltransferase resulting in the release of a CDP-diacylglycerol (CDP-DG). The resulting compound reacts with a glycerol 3-phosphate through a CDP-diacylglycerol-glycerol-3-phosphate 3-phosphatidyltransferase resulting in the release of cytidine monophosphate and phosphatidylglycerophosphate (PGP). PGP reacts with phosphatidylglycerophosphatase GEP4 resulting in the release of phosphatidylglycerol (PG). PG reacts with a CDP-DG through a cardiolipin synthase resulting in the release of CL and cytidine monophosphate. Cardiolipin remodelling begins with the removal of an acyl chain to form 1-monolysocardiolipin (1-MLCL) via the lipase Cld1p. This is followed by the enzyme Taz1p transferring an acyl chain from a phospholipid (e.g. phosphatidylcholine) to reform cardiolipin.

Steps
1. Hydrogen Ion + Glycerone phosphate + NADPH => NADP + Glycerol 3-phosphate
2. (2E)-Hexadecenoyl-CoA + Glycerol 3-phosphate => Coenzyme A + 1-palmitoylglycerol 3-phosphate; catalyst: Glycerol-3-phosphate O-acyltransferase (GPT2, SCT1)
3. Palmityl-CoA + 1-palmitoylglycerol 3-phosphate => Coenzyme A + PA(15:1(11Z)/18:1(9Z)); catalyst: oleoyl-CoA: lysophosphatidate acyltransferase (LOA1, ALE1, TGL4, SLC1, TGL5)
4. Transport: PA(15:1(11Z)/18:1(9Z)) [Mitochondrial Outer Membrane] => PA(15:1(11Z)/18:1(9Z)) [Inner Membrane]; transporter: Ups1/Mdm35p heterodimer (UPS1, MDM35)
5. Transport: PA(15:1(11Z)/18:1(9Z)) [Endoplasmic Reticulum] => PA(15:1(11Z)/18:1(9Z)) [Mitochondrial Outer Membrane]; transporter: ERMES COMPLEX (MMM1, MDM12, MDM10, MDM34)
6. Cytidine triphosphate + PA(15:1(11Z)/18:1(9Z)) + Hydrogen Ion => CDP-DG(15:1(11Z)/18:1(9Z)) + Pyrophosphate; catalyst: Phosphatidate cytidylyltransferase (CDS1, TAM41); EC 2.7.7.41
7. CDP-DG(15:1(11Z)/18:1(9Z)) + Glycerol 3-phosphate => Cytidine monophosphate + Hydrogen Ion + PGP(15:1(11Z)/18:1(9Z)); catalyst: CDP-diacylglycerol--glycerol-3-phosphate 3-phosphatidyltransferase (PGS1); EC 2.7.8.5
8. Water + PGP(15:1(11Z)/18:1(9Z)) => Phosphate + PG(15:1(11Z)/18:1(9Z)); catalyst: Phosphatidylglycerophosphatase GEP4, mitochondrial (GEP4); EC 3.1.3.27
9. CDP-DG(15:1(11Z)/18:1(11Z)) + PG(15:1(11Z)/18:1(9Z)) => Cytidine monophosphate + Hydrogen Ion + CL(15:1(11Z)/18:1(9Z)/15:1(11Z)/18:1(11Z)); catalyst: Cardiolipin synthase (CMP-forming) (CRD1); EC 2.7.8.41
10. CL(15:1(11Z)/18:1(9Z)/15:1(11Z)/18:1(11Z)) => CL(15:1(11Z)/18:1(9Z)/15:1(11Z)/18:1(11Z)) (the change is not specified)
11. CL(15:1(11Z)/18:1(9Z)/15:1(11Z)/18:1(11Z)) => 1-MLCL(0:0/16:0/16:0/16:0); catalyst: lipase Cldp1 (CENPK1137D_3078)
12. 1-MLCL(0:0/16:0/16:0/16:0) => 2-MLCL(16:0/16:0/16:0/0:0)
13. 2-MLCL(16:0/16:0/16:0/0:0) => 2-MLCL(16:0/16:0/16:0/0:0) (the change is not specified)
14. 2-MLCL(16:0/16:0/16:0/0:0) => CL(15:1(11Z)/18:1(9Z)/15:1(11Z)/18:1(11Z)); catalyst: transacylase Taz1p (CENPK1137D_1833)

Proteins
Glycerol-3-phosphate O-acyltransferase 2 (GPT2, P36148); Glycerol-3-phosphate O-acyltransferase 1 (SCT1, P32784); acyl-CoA:lyso-phospholipid acyltransferase (ALE1, Q08548); Probable 1-acyl-sn-glycerol-3-phosphate acyltransferase (SLC1, P33333); Lipase 4 (TGL4, P36165); Lysophosphatidic acid:oleoyl-CoA acyltransferase 1 (LOA1, Q06508); Lipase 5 (TGL5, Q12043); CDP-diacylglycerol--glycerol-3-phosphate 3-phosphatidyltransferase (PGS1, P25578); Phosphatidate cytidylyltransferase, mitochondrial (TAM41, P53230); Phosphatidylglycerophosphatase GEP4, mitochondrial (GEP4, P38812); Protein UPS1, mitochondrial (UPS1, Q05776); Mitochondrial distribution and morphology protein 34 (MDM34, P53083); Phosphatidate cytidylyltransferase (CDS1, P38221); Mitochondrial distribution and morphology protein 35 (MDM35, O60200); Maintenance of mitochondrial morphology protein 1 (MMM1, P41800); Mitochondrial distribution and morphology protein 10 (MDM10, P18409); Mitochondrial distribution and morphology protein 12 (MDM12, Q92328); Cardiolipin synthase (CMP-forming) (CRD1, Q07560); lipase Cldp1 (CENPK1137D_3078, N1P9W4); transacylase Taz1p (CENPK1137D_1833, N1NWI7)

Metabolites
(2E)-Hexadecenoyl-CoA; 1-MLCL(0:0/16:0/16:0/16:0); 1-palmitoylglycerol 3-phosphate; 2-MLCL(16:0/16:0/16:0/0:0); CDP-DG(15:1(11Z)/18:1(11Z)); CDP-DG(15:1(11Z)/18:1(9Z)); CL(15:1(11Z)/18:1(9Z)/15:1(11Z)/18:1(11Z)); Coenzyme A; Cytidine monophosphate; Cytidine triphosphate; Glycerol 3-phosphate; Glycerone phosphate; Hydrogen Ion; NADP; NADPH; PA(15:1(11Z)/18:1(9Z)); PG(15:1(11Z)/18:1(9Z)); PGP(15:1(11Z)/18:1(9Z)); Palmityl-CoA; Phosphate; Pyrophosphate; Water